Cardiolipin Biosynthesis CL(i-13:0/18:2(9Z,11Z)/i-18:0/a-25:0)[rac] (SMP0354040, PW359836)

Organism: Homo sapiens
Category: Metabolite Pathway / Metabolic

Summary
Cardiolipin (CL) is an important component of the inner mitochondrial membrane where it constitutes about 20% of the total lipid composition. It is essential for the optimal function of numerous enzymes that are involved in mitochondrial energy metabolism (Wikipedia). Cardiolipin biosynthesis occurs mainly in the mitochondria, but there also exists an alternative synthesis route for CDP-diacylglycerol that takes place in the endoplasmic reticulum. This second route may supplement this pathway. All membrane-localized enzymes are coloured dark green in the image. First, dihydroxyacetone phosphate (or glycerone phosphate) from glycolysis is used by the cytosolic enzyme glycerol-3-phosphate dehydrogenase [NAD(+)] to synthesize sn-glycerol 3-phosphate. Second, the mitochondrial outer membrane enzyme glycerol-3-phosphate acyltransferase esterifies an acyl-group to the sn-1 position of sn-glycerol 3-phosphate to form 1-acyl-sn-glycerol 3-phosphate (lysophosphatidic acid or LPA). Third, the enzyme 1-acyl-sn-glycerol-3-phosphate acyltransferase converts LPA into phosphatidic acid (PA or 1,2-diacyl-sn-glycerol 3-phosphate) by esterifying an acyl-group to the sn-2 position of the glycerol backbone. PA is then transferred to the inner mitochondrial membrane to continue cardiolipin synthesis. Fourth, magnesium-dependent phosphatidate cytidylyltransferase catalyzes the conversion of PA into CDP-diacylglycerol. Fifth, CDP-diacylglycerol--glycerol-3-phosphate 3-phosphatidyltransferase synthesizes phosphatidylglycerophosphate (PGP). Sixth, phosphatidylglycerophosphatase and protein-tyrosine phosphatase dephosphorylates PGP to form phosphatidylglycerol (PG). Last, cardiolipin synthase catalyzes the synthesis of cardiolipin by transferring a phosphatidyl group from a second CDP-diacylglycerol to PG. It requires a divalent metal cation cofactor.

Reactions among these elements
1. Dihydroxyacetone phosphate + NADH => Glycerol 3-phosphate + NAD; catalysed by Glycerol-3-phosphate dehydrogenase [NAD(+)], cytoplasmic (GPD1)
2. Isotridecanoyl-CoA + Glycerol 3-phosphate => Coenzyme A + LysoPA(i-13:0/0:0); catalysed by Glycerol-3-phosphate acyltransferase (GPAM)
3. LysoPA(i-13:0/0:0) + (9Z,11Z)-Octadecadienoyl-CoA => PA(i-13:0/18:2(9Z,11Z)) + Coenzyme A; catalysed by 1-Acyl-sn-glycerol-3-phosphate acyltransferase epsilon (AGPAT5)
4. Cytidine triphosphate + PA(i-13:0/18:2(9Z,11Z)) => Pyrophosphate + CDP-DG(i-13:0/18:2(9Z,11Z)); catalysed by Phosphatidate cytidylyltransferase 2 (CDS2)
5. CDP-DG(i-13:0/18:2(9Z,11Z)) + Glycerol 3-phosphate => PGP(i-13:0/18:2(9Z,11Z)) + Cytidine monophosphate; catalysed by CDP-diacylglycerol--glycerol-3-phosphate 3-phosphatidyltransferase, mitochondrial (PGS1)

Proteins
Glycerol-3-phosphate dehydrogenase [NAD(+)], cytoplasmic (GPD1, P21695); 1-Acyl-sn-glycerol-3-phosphate acyltransferase epsilon (AGPAT5, Q9NUQ2); Phosphatidate cytidylyltransferase 2 (CDS2, O95674); CDP-diacylglycerol--glycerol-3-phosphate 3-phosphatidyltransferase, mitochondrial (PGS1, Q32NB8); Phosphatidylglycerophosphatase and protein-tyrosine phosphatase 1 (PTPMT1, Q8WUK0); Cardiolipin synthase (CRLS1, Q9UJA2); Glycerol-3-phosphate acyltransferase

Genes in the diagram
GPAM

Metabolites
(9Z,11Z)-Octadecadienoyl-CoA; CDP-DG(i-13:0/18:2(9Z,11Z)); CDP-DG(i-18:0/a-25:0); Coenzyme A; Cytidine monophosphate; Cytidine triphosphate; Dihydroxyacetone phosphate; Glycerol 3-phosphate; Hydrogen Ion; Isotridecanoyl-CoA; LysoPA(i-13:0/0:0); NAD; NADH; PA(i-13:0/18:2(9Z,11Z)); PG(16:0/16:0); PGP(i-13:0/18:2(9Z,11Z)); Phosphate; Pyrophosphate; Water

References
PMID 16678169, PMID 21173190, PMID 22409430, PMID 18238778, PMID 24549054, PMID 7772607, PMID 14702039, PMID 17974005